A KEGG organism pathway
Organism: Lactococcus garvieae ATCC 49156 (Prokaryotes > Bacteria > Bacilli > Lactococcus)
Genes are placed on KEGG's reference pathway by orthology. The organism may not use every step.

Reactions:
- Carbamoyl phosphate => Carbamate. ATP + Carbamate <=> ADP + Carbamoyl phosphate (R01395, EC 2.7.2.2). Catalysed by carbamate kinase: LCGT_0092.
- Ammonia => L-Glutamine. ATP + L-Glutamate + Ammonia <=> ADP + Orthophosphate + L-Glutamine (R00253, EC 6.3.1.2). Catalysed by glutamine synthetase: LCGT_1889.

This pathway is Nitrogen metabolism - Lactococcus garvieae ATCC 49156.
KEGG pathway lgr00910
Class: Metabolism > Energy metabolism
